Pathway: Staphylococcus aureus infection - Staphylococcus aureus subsp. aureus HO 5096 0412 (MRSA)
KEGG pathway sux05150
Organism: Staphylococcus aureus subsp. aureus HO 5096 0412 (MRSA) (Prokaryotes > Bacteria > Bacilli > Staphylococcus)
Genes are placed on KEGG's reference pathway by orthology. The organism may not use every step.
Class: Human Diseases > Infectious disease: bacterial

Staphylococcus aureus can cause multiple forms of infections ranging from superficial skin infections to food poisoning and life-threatening infections. The organism has several ways to divert the effectiveness of the immune system: secreting immune modulating proteins that inhibit complement activation and neutrophil chemotaxis or lysis, modulating the sensitivity to cationic antimicrobial peptides (such as defensin) by increasing the positive net charge of its cytoplasmic membrane, and expression of superantigens that prevent development of a normal immune response or cause an emetic response when ingested.

## Genes
clfB (SAEMRSA15_25350): fibrinogen and keratin-10 binding surfaced anchored protein [K14192]
isdA (SAEMRSA15_09590): iron-regulated heme-iron binding protein [K14193]
sdrC (SAEMRSA15_04880): putative surface anchored protein [K14194]
sdrD (SAEMRSA15_04890): LPXTG surface protein [K14194]
sdrE (SAEMRSA15_04900): bone sialoprotein-binding protein [K14194]
sbi (SAEMRSA15_23170): IgG-binding protein [K14197]
sak (SAEMRSA15_18610): staphylokinase precursor [K14198]
SAEMRSA15_01870: hypothetical protein [K14199]
SAEMRSA15_09900: putative exported protein [K14199]
SAEMRSA15_18580: putative exported protein [K14199]
clfA (SAEMRSA15_07140): clumping factor [K14201]
set1 (SAEMRSA15_03580): exotoxin 1 [K23586]
chp (SAEMRSA15_18590): chemotaxis-inhibiting protein CHIPS [K14202]
SAEMRSA15_09850: hypothetical protein [K14203]
set3 (SAEMRSA15_03570): exotoxin 3 [K23587]
SAEMRSA15_03630: exotoxin [K23587]
SAEMRSA15_08100: putative exported protein [K14204]
SAEMRSA15_18530: MHC class II analog [K14204]
SAEMRSA15_05870: putative ABC transporter protein [K19079]
SAEMRSA15_05880: putative ABC transporter permease [K19080]
dltA (SAEMRSA15_07620): D-alanine-D-alanyl carrier protein ligase [K03367; EC 6.1.1.13]
dltB (SAEMRSA15_07630): putative activated D-alanine transport protein [K03739]
dltC (SAEMRSA15_07640): D-alanyl carrier protein [K14188; EC 6.1.1.13]
dltD (SAEMRSA15_07650): putative lipoteichoic acid biosynthesis protein [K03740]
mprF (SAEMRSA15_12080): putative membrane protein [K14205; EC 2.3.2.3]
aur (SAEMRSA15_25420): zinc metalloproteinase aureolysin precursor [K01401; EC 3.4.24.29]
SAEMRSA15_19270: putative leukocidin F subunit [K11038]
SAEMRSA15_19280: putative leukocidin S subunit [K11038]
hlgA (SAEMRSA15_23180): gamma-hemolysin component
hlgC (SAEMRSA15_23190): gamma-hemolysin component
